Other Amino Acid Metabolism in Eubacterium oxidoreducens DSM 3217
Subsystem of EMBL GEMs Eubacterium oxidoreducens DSM 3217, a genome-scale metabolic model of Eubacterium oxidoreducens DSM 3217. It holds 3 reactions and 2 genes.
The model file names no subsystems; reactions are grouped by the subsystem or pathway that their identifiers have in BiGG, VMH, KEGG or MetaCyc, so a group may be only a fragment of its pathway.

- Choline + NAD+ => Betaine aldehyde + H+ + NADH in the cytosol. Choline dehydrogenase (EC 1.1.1.1), encoded by WP_090174684.1.
- D-Alanine + H2O + O2 => Hydrogen peroxide + Ammonium + Pyruvate in the cytosol. D amino acid oxidase (EC 1.4.3.3), encoded by WP_090173462.1.
- L-Alanine + Reduced glutathione => Cys-Gly + 5 L Glutamyl L alanine in the cytosol. G glutamyltransferase (EC 2.3.2.2), no gene assigned.

Genes: WP_090174684.1, WP_090173462.1